A KEGG organism pathway
Organism: Candidatus Falkowbacteria bacterium NC_groundwater_1683_Pr3_B-0.1um_40_26 (Prokaryotes > Bacteria > Bacteria incertae sedis > Bacteria candidate phyla)
The steps and any description are KEGG's general ones. This genome's genes are matched to them by orthology.
Only part of this genome's gene assignments is listed here.

Reaction sequence 1 (genes listed for only part of it):
1) Glycerone phosphate <=> D-Glyceraldehyde 3-phosphate. Reaction R01015.
2) D-Glyceraldehyde 3-phosphate <=> 3-Phospho-D-glyceroyl phosphate. D-Glyceraldehyde 3-phosphate + Orthophosphate + NAD+ <=> 3-Phospho-D-glyceroyl phosphate + NADH + H+ (R01061, EC 1.2.1.12). Catalysed by glyceraldehyde 3-phosphate dehydrogenase (phosphorylating): gap (HY931_01570).
3) 3-Phospho-D-glyceroyl phosphate <=> 3-Phospho-D-glycerate. ATP + 3-Phospho-D-glycerate <=> ADP + 3-Phospho-D-glyceroyl phosphate (R01512, EC 2.7.2.3). Catalysed by phosphoglycerate kinase: HY931_02035.
4) 3-Phospho-D-glycerate <=> 2-Phospho-D-glycerate. 2-Phospho-D-glycerate <=> 3-Phospho-D-glycerate (R01518, EC 5.4.2.11). Catalysed by 2,3-bisphosphoglycerate-dependent phosphoglycerate mutase: gpmA (HY931_02865).
5) 2-Phospho-D-glycerate <=> Phosphoenolpyruvate. 2-Phospho-D-glycerate <=> Phosphoenolpyruvate + H2O (R00658, EC 4.2.1.11). Catalysed by enolase 1/2/3: eno (HY931_01650), eno (HY931_02030).
6) Phosphoenolpyruvate => Pyruvate. ATP + Pyruvate <=> ADP + Phosphoenolpyruvate (R00200, EC 2.7.1.40). Catalysed by pyruvate kinase: pyk (HY931_01655).

Further reactions:
* Acetyl-CoA <=> Pyruvate. 2 Reduced ferredoxin + Acetyl-CoA + CO2 + 2 H+ <=> 2 Oxidized ferredoxin + Pyruvate + CoA (R01196, EC 1.2.7.1). Catalysed by pyruvate ferredoxin oxidoreductase alpha subunit: porA (HY931_02730).
* Pyruvate => Phosphoenolpyruvate. ATP + Pyruvate + H2O <=> AMP + Phosphoenolpyruvate + Orthophosphate (R00199, EC 2.7.9.2). Catalysed by pyruvate, water dikinase: ppsA (HY931_03635).
* Acetyl phosphate <=> Acetyl-CoA. Acetyl-CoA + Orthophosphate <=> CoA + Acetyl phosphate (R00230, EC 2.3.1.8). Catalysed by putative phosphotransacetylase: pduL (HY931_04730).

Name of this pathway: Carbon metabolism - Candidatus Falkowbacteria bacterium NC_groundwater_1683_Pr3_B-0.1um_40_26
KEGG pathway fbn01200
Class: Pathway map

Carbon metabolism is the most basic aspect of life. This map presents an overall view of central carbon metabolism, where the number of carbons is shown for each compound denoted by a circle, excluding a cofactor (CoA, CoM, THF, or THMPT) that is replaced by an asterisk. The map contains carbon utilization pathways of glycolysis (map00010), pentose phosphate pathway (map00030), and citrate cycle (map00020), and six known carbon fixation pathways (map00710 and map00720) as well as some pathways of methane metabolism (map00680). The six carbon fixation pathways are: (1) reductive pentose phosphate cycle (Calvin cycle) in plants and cyanobacteria that perform oxygenic photosynthesis, (2) reductive citrate cycle in photosynthetic green sulfur bacteria and some chemolithoautotrophs, (3) 3-hydroxypropionate bi-cycle in photosynthetic green nonsulfur bacteria, two variants of 4-hydroxybutyrate pathways in Crenarchaeota called (4) hydroxypropionate-hydroxybutyrate cycle and (5) dicarboxylate-hydroxybutyrate cycle, and (6) reductive acetyl-CoA pathway in methanogenic bacteria.

Modules complete in this genome:
* Glycolysis, core module involving three-carbon compounds (M00002)
